Path2Models BMID000000140601: Glyoxylate and dicarboxylate metabolism
Organism: Thermodesulfobium narugense DSM 14796
25 reactions and 41 genes.
The model assigns no subsystems; reactions are grouped by the KEGG pathway of their KEGG reaction, so a group may be only a fragment of its pathway. Arrows are two-way because the pipeline did not curate directions.

reaction | equation | compartment | EC | gene rule | PMID
L-Glutamate:ammonia ligase (ADP-forming) | H(+) + L-glutamine zwitterion + ADP + phosphate ⇌ NH4(+) + ATP + L-glutamate | intracellular | 6.3.1.2 | Thena_0790 or MetaCyc_GH4R_816_MONOMER | -
Glycine:2-oxoglutarate aminotransferase | 2-oxoglutarate + glycine ⇌ glyoxylate + L-glutamate | intracellular | 2.6.1.4, 2.6.1.44 | Thena_0262 | -
L-glutamate:ferredoxin oxidoreductase (transaminating) | 2 H(+) + 2 reduced ferredoxin + 2-oxoglutarate + L-glutamine zwitterion ⇌ 2 oxidized ferredoxin + 2 L-glutamate | intracellular | 1.4.7.1 | Thena_0114 or MetaCyc_GH4R_117_MONOMER | -
L-Serine:glyoxylate aminotransferase | L-serine + glyoxylate ⇌ glycine + 3-hydroxypyruvate | intracellular | 2.6.1.45 | Thena_0262 or Thena_0354 or MetaCyc_GH4R_551_MONOMER | -
5,10-Methylenetetrahydrofolate:glycine hydroxymethyltransferase | (6R)-5,10-methylenetetrahydrofolate + H2O + glycine ⇌ L-serine + (6S)-5,6,7,8-tetrahydrofolate | intracellular | 2.1.2.1 | Thena_0354 or Thena_1152 or MetaCyc_GH4R_1194_MONOMER or MetaCyc_GH4R_368_MONOMER | -
glycine synthase | glycine + (6S)-5,6,7,8-tetrahydrofolate + NAD(+) ⇌ NADH(2-) + CO(2) + NH4(+) + (6R)-5,10-methylenetetrahydrofolate | intracellular | 1.4.4.2, 1.8.1.4, 2.1.2.10 | Thena_1151 or Thena_1152 or MetaCyc_GH4R_1191_MONOMER | -
Formate:NAD+ oxidoreductase | formate + NAD(+) ⇌ NADH(2-) + CO(2) | intracellular | 1.2.1.2 | Thena_1042 or Thena_1138 or Thena_1139 or Thena_1140 or Thena_1142 or Thena_1143 or Thena_1145 or Thena_1517 or MetaCyc_GH4R_1077_MONOMER or MetaCyc_GH4R_1183_MONOMER or MetaCyc_GH4R_1187_MONOMER or MetaCyc_GH4R_1567_MONOMER | -
Formate:ferricytochrome-b1 oxidoreductase | H(+) + CO(2) + ferrocytochrome b1 ⇌ formate + ferricytochrome b1 | intracellular | 1.2.2.1 | MetaCyc_GH4R_1077_MONOMER or MetaCyc_GH4R_1183_MONOMER or MetaCyc_GH4R_1187_MONOMER or MetaCyc_GH4R_1567_MONOMER | -
10-Formyltetrahydrofolate amidohydrolase | H2O + 10-formyltetrahydrofolate(2-) ⇌ H(+) + formate + (6S)-5,6,7,8-tetrahydrofolate | intracellular | 3.5.1.10 | MetaCyc_GH4R_639_MONOMER | -
Formamide amidohydrolase | formamide + H2O ⇌ NH4(+) + formate | intracellular | 3.5.1.49 | MetaCyc_GH4R_892_MONOMER | -
Glycolate:NAD+ oxidoreductase | H(+) + NADH(2-) + glyoxylate ⇌ glycolate + NAD(+) | intracellular | 1.1.1.26, 1.1.1.29, 1.1.1.79 | Thena_0929 or Thena_0050 or Thena_0857 or Thena_1428 or Thena_1429 or MetaCyc_GH4R_962_MONOMER | -
Glycolate:oxygen 2-oxidoreductase | hydrogen peroxide + glyoxylate ⇌ glycolate + dioxygen | intracellular | 1.1.3.-, 1.1.3.15 | Thena_0050 or Thena_0857 or Thena_1428 or Thena_1429 or Thena_0929 | -
2-Phosphoglycolate phosphohydrolase | H2O + 2-phosphonatoglycolate(3-) ⇌ glycolate + phosphate | intracellular | 3.1.3.18 | Thena_1029 or MetaCyc_GH4R_1064_MONOMER | -
glycolate:NADP+ oxidoreductase | H(+) + NADPH + glyoxylate ⇌ glycolate + NADP(+) | intracellular | 1.1.1.26, 1.1.1.79 | Thena_0050 or Thena_0857 or Thena_0929 or Thena_1428 or Thena_1429 | -
glycolate:acceptor 2-oxidoreductase | AH2 + glyoxylate ⇌ glycolate + an oxidized electron acceptor | intracellular | 1.1.99.14 | Thena_0050 or Thena_0857 or Thena_0929 or Thena_1428 or Thena_1429 | -
D-Glycerate:NADP+ 2-oxidoreductase | H(+) + 3-hydroxypyruvate + NADPH ⇌ D-glycerate + NADP(+) | intracellular | 1.1.1.79, 1.1.1.81, 1.1.1.92 | Thena_0929 | -
ATP:(R)-glycerate 3-phosphotransferase | H(+) + 3-phospho-D-glycerate + ADP ⇌ D-glycerate + ATP | intracellular | 2.7.1.31 | Thena_0347 or MetaCyc_GH4R_361_MONOMER | -
D-Glycerate:NAD+ 2-oxidoreductase | H(+) + NADH(2-) + 3-hydroxypyruvate ⇌ D-glycerate + NAD(+) | intracellular | 1.1.1.26, 1.1.1.29, 1.1.1.79, 1.1.1.81 | Thena_0929 | -
(R)-Glycerate:NAD+ oxidoreductase | H(+) + NADH(2-) + 2-hydroxy-3-oxopropanoate ⇌ D-glycerate + NAD(+) | intracellular | 1.1.1.-, 1.1.1.60 | - | -
(R)-Glycerate:NADP+ oxidoreductase | H(+) + 2-hydroxy-3-oxopropanoate + NADPH ⇌ D-glycerate + NADP(+) | intracellular | 1.1.1.60 | MetaCyc_GH4R_1101_MONOMER or MetaCyc_GH4R_1436_MONOMER | -
(S)-malate:NAD+ oxidoreductase | H(+) + NADH(2-) + oxaloacetate ⇌ NAD(+) + (S)-malate | intracellular | 1.1.1.299, 1.1.1.37, 1.1.1.38 | MetaCyc_GH4R_1473_MONOMER | -
D-Ribulose 1,5-bisphosphate oxygenase | 2 H(+) + 3-phospho-D-glycerate + 2-phosphonatoglycolate(3-) ⇌ D-ribulose 1,5-bisphosphate(4-) + dioxygen | intracellular | 4.1.1.-, 4.1.1.39 | Thena_0423 | -
Propanoyl-CoA:carbon-dioxide ligase (ADP-forming) | H(+) + (S)-methylmalonyl-CoA(5-) + ADP + phosphate ⇌ ATP + bicarbonate + propionyl-CoA(4-) | intracellular | 6.4.1.3 | Thena_1583 | -
citrate hydro-lyase (cis-aconitate-forming) | H2O + cis-aconitate(3-) ⇌ citrate | intracellular | 4.2.1.3, 4.2.1.4 | - | -
acetyl-CoA:oxaloacetate C-acetyltransferase (thioester-hydrolysing) | H2O + acetyl-CoA(4-) + oxaloacetate ⇌ H(+) + CoA + citrate | intracellular | 2.3.3.1, 2.3.3.3, 4.1.3.7 | - | -

Genes: Thena_0790, MetaCyc_GH4R_816_MONOMER, Thena_0347, MetaCyc_GH4R_361_MONOMER, Thena_0262, Thena_0354, MetaCyc_GH4R_551_MONOMER, Thena_1152, MetaCyc_GH4R_1194_MONOMER, MetaCyc_GH4R_368_MONOMER, Thena_1583, Thena_0050, Thena_0857, Thena_1428, Thena_1429, Thena_0929, MetaCyc_GH4R_962_MONOMER, Thena_1042, Thena_1138, Thena_1139, Thena_1140, Thena_1142, Thena_1143, Thena_1145, Thena_1517, MetaCyc_GH4R_1077_MONOMER, MetaCyc_GH4R_1183_MONOMER, MetaCyc_GH4R_1187_MONOMER, MetaCyc_GH4R_1567_MONOMER, Thena_0423, Thena_1029, MetaCyc_GH4R_1064_MONOMER, Thena_1151, MetaCyc_GH4R_1191_MONOMER, Thena_0114, MetaCyc_GH4R_117_MONOMER, MetaCyc_GH4R_639_MONOMER, MetaCyc_GH4R_1473_MONOMER, MetaCyc_GH4R_1101_MONOMER, MetaCyc_GH4R_1436_MONOMER, MetaCyc_GH4R_892_MONOMER